Tyrosine metabolism in Bifidobacterium adolescentis ATCC 15703
Subsystem of Bifidobacterium adolescentis ATCC 15703 (Anna-cell/mimeco), a genome-scale metabolic model of Bifidobacterium adolescentis ATCC 15703. It holds 3 reactions and 7 genes.

1. Arogenate dehydrogenase (NAD+) (L_AROND), EC 1.3.1.43
   L-Arogenate + NAD+ <-> CO2 + NADH + L-tyrosine  (cytosol)
   Genes: 367928.6.1145_22.peg
   MetaNetX MNXR7251

2. Arogenate dehydrogenase (NADP+) (L_ARONR), EC 1.3.1.78
   L-Arogenate + NADP+ <-> CO2 + NADPH + L-tyrosine  (cytosol)
   Genes: 367928.17.peg.1152
   MetaNetX MNXR8606

3. Tyrosine Transaminase (TYRTA), EC 2.6.1.1, 2.6.1.5, 2.6.1.57, 2.6.1.9
   2-Oxoglutarate + L-tyrosine <-> 3-(4-hydroxyphenyl)pyruvate + L-glutamate  (cytosol)
   Genes: 367928.6.1208_20.peg or 367928.6.212_21_16.peg or 367928.6.212_21_16.peg or 367928.6.263_21.peg or 367928.6.287_21.peg or 367928.6.689_21.peg
   KEGG R00734; MetaNetX MNXR105000